draft (petemeng/metagenomics-best-practices): Sterol Biosynthesis
Organism: an organism or community that the file does not name
3 reactions and 2 genes.
The model file names no subsystems; reactions are grouped by the subsystem or pathway that their identifiers have in BiGG, VMH, KEGG or MetaCyc, so a group may be only a fragment of its pathway.

1. Hydroxymethylglutaryl CoA reductase, EC 1.1.1.34
   CoA + R Mevalonate + 2 NADP+ <=> 2 H+ + Hydroxymethylglutaryl CoA + 2 NADPH  (cytosol)
   Genes: SGB_010__k141_4887_115
   MetaNetX MNXR100659

2. Mevalonate kinase  atp, EC 2.7.1.36
   ATP + R Mevalonate => R 5 Phosphomevalonate + ADP + H+  (cytosol)
   Genes: SGB_010__k141_2938_29
   Rhea 17065, 17066; KEGG R02245; MetaNetX MNXR101495

3. Phosphomevalonate kinase, EC 2.7.4.2
   R 5 Phosphomevalonate + ATP => R 5 Diphosphomevalonate + ADP  (cytosol)
   Rhea 16341, 16342; KEGG R03245; MetaNetX MNXR103043

Genes: SGB_010__k141_4887_115, SGB_010__k141_2938_29